Methionine Metabolism in Bacillus subtilis subsp. subtilis str. 168
Subsystem of SuL2_transposed_filled_constrained (YahyaFarooqi/AntiGEM), a genome-scale metabolic model of Bacillus subtilis subsp. subtilis str. 168. It holds 7 reactions and 6 genes.
The model file names no subsystems; reactions are grouped by the subsystem or pathway that their identifiers have in BiGG, VMH, KEGG or MetaCyc, so a group may be only a fragment of its pathway.

reaction | equation | compartment | EC | gene rule | PMID
Cytosine 5 methyltransferase | 5-Methylcytosine + S-Adenosyl-L-homocysteine + H+ -> S-Adenosyl-L-methionine + Cytosine | cytosol | 2.1.1.37 | mtbP | -
Homoserine O-succinyltransferase | L-Homoserine + Succinyl-CoA -> CoA + O-Succinyl-L-homoserine | cytosol | 2.3.1.46 | metAA | -
O succinylhomoserine lyase  H2S | Hydrogen sulfide + O-Succinyl-L-homoserine -> L-Homocysteine + Succinate | cytosol | 2.5.1.48, 2.5.1.- | metI | -
Cystathionine beta synthase | L-Homocysteine + L-Serine -> L-Cystathionine + H2O | cytosol | 4.2.1.22 | mccA | -
Cystathionine g lyase | L-Cystathionine + H2O -> 2-Oxobutanoate + L-Cysteine + Ammonium | cytosol | 4.4.1.1 | mccB | -
Methionine synthase | 5-Methyltetrahydrofolate + L-Homocysteine -> H+ + L-Methionine + 5,6,7,8-Tetrahydrofolate | cytosol | 2.1.1.13 | metE | -
O succinylhomoserine lyase  elimination   reversible | H2O + O-Succinyl-L-homoserine -> 2-Oxobutanoate + H+ + Ammonium + Succinate | cytosol | 4.2.99.9, 2.5.1.48 | metI | -

Genes: mccB, mccA, mtbP, metAA, metE, metI